One subsystem of iCth446 (TrinhLab/ctherm-gem), a genome-scale metabolic model of an organism or community that the file does not name: 53 reactions.
The model file names no subsystems; reactions are grouped by the subsystem or pathway that their identifiers have in BiGG, VMH, KEGG or MetaCyc, so a group may be only a fragment of its pathway.

1. Nicotinate-nucleotide adenylyltransferase, EC 2.7.7.1, 2.7.7.18
   ATP + Nicotinate ribonucleotide <=> PPi + Deamido-NAD  (cytoplasm)

2. Deoxyguanylate kinase (dGMP:ATP), EC 2.7.4.12, 2.7.4.13, 2.7.4.8
   dGMP + ATP <=> ADP + dGDP  (cytoplasm)

3. Nucleoside-diphosphate kinase (ATP:dGDP), EC 2.7.4.6
   dGDP + ATP <=> ADP + dGTP  (cytoplasm)

4. Nucleoside triphosphatase  dGTP, EC 3.6.1, 3.6.1.15
   H2O + dGTP => Phosphate + H+ + dGDP  (cytoplasm)

5. 5'-nucleotidase (dGMP), EC 3.1.3.5, 3.1.3.89
   dGMP + H2O => Phosphate + H+ + Deoxyguanosine  (cytoplasm)

6. Purine-nucleoside phosphorylase (Deoxyguanosine), EC 2.4.2.1, 2.4.2.4
   Phosphate + H+ + Deoxyguanosine <=> deoxyribose-1-phosphate + Guanine  (cytoplasm)

7. Guanine phosphoribosyltransferase, EC 2.4.2.22, 2.4.2.7, 2.4.2.8
   PRPP + Guanine => GMP + PPi  (cytoplasm)

8. 5'-nucleotidase (GMP), EC 3.1.3.5
   GMP + H2O => Guanosine + Phosphate + H+  (cytoplasm)

9. Guanosine kinase, EC 2.7.1.73
   Guanosine + ATP => ADP + GMP  (cytoplasm)

10. Guanylate kinase (GMP:ATP), EC 2.7.4.8
   GMP + ATP <=> ADP + GDP  (cytoplasm)

11. Purine-nucleoside phosphorylase (Guanosine), EC 2.4.2.1, 2.4.2.15
   Guanosine + Phosphate + H+ <=> Ribose 1-phosphate + Guanine  (cytoplasm)

12. Guanine deaminase, EC 3.5.4.3
   H+ + H2O + Guanine => XAN + NH3  (cytoplasm)

13. Purine-nucleoside phosphorylase (Xanthosine), EC 2.4.2.-, 2.4.2.1
   Xanthosine + Phosphate + H+ <=> XAN + Ribose 1-phosphate  (cytoplasm)

14. Purine-nucleoside phosphorylase (Inosine), EC 2.4.2.1, 2.4.2.15
   Inosine + Phosphate + H+ <=> HYXN + Ribose 1-phosphate  (cytoplasm)

15. Purine-nucleoside phosphorylase (Deoxyinosine), EC 2.4.2.1, 2.4.2.4
   Deoxyinosine + Phosphate + H+ <=> HYXN + deoxyribose-1-phosphate  (cytoplasm)

16. Hypoxanthine phosphoribosyltransferase (Hypoxanthine), EC 2.4.2.8
   HYXN + PRPP => PPi + IMP  (cytoplasm)

17. Thymidine phosphorylase, EC 2.4.2.2, 2.4.2.4
   Thymidine + Phosphate + H+ <=> Thymine + deoxyribose-1-phosphate  (cytoplasm)

18. Purine-nucleoside phosphorylase (Deoxyadenosine), EC 2.4.2.1
   Phosphate + H+ + Deoxyadenosine <=> Adenine + deoxyribose-1-phosphate  (cytoplasm)

19. Purine-nucleoside phosphorylase (Adenosine), EC 2.4.2.1
   Phosphate + H+ + Adenosine <=> Adenine + Ribose 1-phosphate  (cytoplasm)

20. Adenine phosphoribosyltransferase, EC 2.4.2.7, 2.4.2.8
   Adenine + PRPP => AMP + PPi  (cytoplasm)

21. Pyrimidine-nucleoside phosphorylase (uracil), EC 2.4.2.2, 2.4.2.3
   Phosphate + H+ + Uridine <=> Ribose 1-phosphate + Uracil  (cytoplasm)

22. Uracil phosphoribosyltransferase, EC 2.4.2.9
   PRPP + Uracil => UMP + PPi  (cytoplasm)

23. 5'-nucleotidase (AMP), EC 3.1.3.5
   H2O + AMP => Phosphate + H+ + Adenosine  (cytoplasm)

24. 5'-nucleotidase (dAMP), EC 3.1.3.5, 3.1.3.89
   dAMP + H2O => Phosphate + H+ + Deoxyadenosine  (cytoplasm)

25. Nucleoside-diphosphate kinase (ATP:UDP), EC 2.7.4.6
   UDP + ATP <=> ADP + UTP  (cytoplasm)

26. Nucleoside-diphosphate kinase (ATP:GDP), EC 2.7.4.6
   GDP + ATP <=> GTP + ADP  (cytoplasm)

27. DUTP diphosphatase, EC 3.6.1.-, 3.6.1.23, 3.6.1.9
   dUTP + H2O => dUMP + PPi  (cytoplasm)

28. Thymidylate synthase, EC 2.1.1.45
   dUMP + 5-10-Methylenetetrahydrofolate => Dihydrofolate + dTMP  (cytoplasm)

29. DTMP kinase, EC 2.7.4.12, 2.7.4.13, 2.7.4.9
   dTMP + ATP <=> ADP + dTDP  (cytoplasm)

30. Nucleoside-diphosphate kinase (ATP:dTDP), EC 2.7.4.6
   dTDP + ATP <=> TTP + ADP  (cytoplasm)

31. Uridylate kinase (dUMP), EC 2.7.4.13, 2.7.4.4, 2.7.4.9
   dUMP + ATP <=> ADP + dUDP  (cytoplasm)

32. Ribonucleoside triphosphate reductase  GTP, EC 1.17.4.2
   GTP + trdrd => H2O + dGTP + trdox  (cytoplasm)

33. Ribonucleoside triphosphate reductase  ATP, EC 1.17.4.2
   trdrd + ATP => H2O + trdox + dATP  (cytoplasm)

34. Nucleoside-diphosphate kinase (ATP:dADP), EC 2.7.4.6
   dADP + ATP <=> ADP + dATP  (cytoplasm)

35. ADPribose diphosphatase, EC 3.6.1.13
   H2O + ADPribose => ribose-5-phosphate + AMP  (cytoplasm)

36. Ribonucleoside-diphosphate reductase (UDP), EC 1.17.4.1
   trdrd + UDP => dUDP + H2O + trdox  (cytoplasm)

37. Ribonucleoside-diphosphate reductase (GDP), EC 1.17.4.1
   trdrd + GDP => dGDP + H2O + trdox  (cytoplasm)

38. Ribonucleoside-diphosphate reductase (ADP), EC 1.17.4.1
   ADP + trdrd => H2O + dADP + trdox  (cytoplasm)

39. Nucleoside-triphosphatase (GTP), EC 3.6.1.15, 3.6.1.5, 3.6.5.1
   GTP + H2O => Phosphate + H+ + GDP  (cytoplasm)

40. Cytidylate kinase (CMP), EC 2.7.4.14, 2.7.4.25
   CMP + ATP <=> ADP + CDP  (cytoplasm)

41. Nucleoside-diphosphate kinase (ATP:CDP), EC 2.7.4.6
   ATP + CDP <=> ADP + CTP  (cytoplasm)

42. Ribonucleoside triphosphate reductase  CTP, EC 1.17.4.2
   trdrd + CTP => dCTP + H2O + trdox  (cytoplasm)

43. Nucleoside-diphosphate kinase (ATP:dCDP), EC 2.7.4.6
   ATP + dCDP <=> ADP + dCTP  (cytoplasm)

44. Nucleoside-triphosphatase (CTP), EC 3.6.1.15, 3.6.1.5
   CTP + H2O => Phosphate + H+ + CDP  (cytoplasm)

45. Ribonucleoside-diphosphate reductase (CDP), EC 1.17.4.1
   trdrd + CDP => H2O + dCDP + trdox  (cytoplasm)

46. 5'-nucleotidase (CMP), EC 3.1.3.5, 3.1.3.91
   CMP + H2O => Phosphate + H+ + Cytidine  (cytoplasm)

47. ATP:cytidine 5'-phosphotransferase, EC 2.7.1.213, 2.7.1.48
   ATP + Cytidine => ADP + CMP  (cytoplasm)

48. Cytidine kinase (GTP), EC 2.7.1.213, 2.7.1.48
   GTP + Cytidine => CMP + GDP  (cytoplasm)

49. Cytidine deaminase, EC 3.5.4.5
   H+ + H2O + Cytidine => Uridine + NH3  (cytoplasm)

50. Uridine kinase (GTP:Uridine), EC 2.7.1.48
   GTP + Uridine => GDP + UMP  (cytoplasm)

51. Uridine kinase  ATPUridine, EC 2.7.1.213, 2.7.1.48
   Uridine + ATP => ADP + UMP  (cytoplasm)

52. Adenylate kinase, EC 2.7.4.3
   ATP + AMP <=> 2 ADP  (cytoplasm)

53. Adenylate cyclase, EC 4.6.1.1
   ATP => PPi + cAMP  (cytoplasm)

Subsystem: Nucleotide Salvage Pathway